A KEGG organism pathway
Organism: Vibrio vulnificus CMCP6 (Prokaryotes > Bacteria > other Gammaproteobacteria > Vibrio)
Projected from a reference pathway through KEGG orthologs, so not all of it need apply to this organism.

Reaction sequence 1
1) L-Leucine <=> 4-Methyl-2-oxopentanoate. L-Leucine + 2-Oxoglutarate <=> 4-Methyl-2-oxopentanoate + L-Glutamate (R01090, EC 2.6.1.42). Catalysed by branched-chain amino acid aminotransferase: ilvE (VV1_1030).
2) 4-Methyl-2-oxopentanoate + Enzyme N6-(lipoyl)lysine => [Dihydrolipoyllysine-residue (2-methylpropanoyl)transferase] S-(3-methylbutanoyl)dihydrolipoyllysine. 4-Methyl-2-oxopentanoate + Thiamin diphosphate <=> 3-Methyl-1-hydroxybutyl-ThPP + CO2 (R07601, EC 1.2.4.4). Catalysed by 2-oxoisovalerate dehydrogenase E1 component subunit alpha: pdhA (VV2_0469); 2-oxoisovalerate dehydrogenase E1 component subunit beta: VV2_0470. Then: 3-Methyl-1-hydroxybutyl-ThPP + Enzyme N6-(lipoyl)lysine <=> [Dihydrolipoyllysine-residue (2-methylpropanoyl)transferase] S-(3-methylbutanoyl)dihydrolipoyllysine + Thiamin diphosphate (R07602, EC 1.2.4.4). Catalysed by 2-oxoisovalerate dehydrogenase E1 component subunit alpha: pdhA; 2-oxoisovalerate dehydrogenase E1 component subunit beta: VV2_0470.
3) [Dihydrolipoyllysine-residue (2-methylpropanoyl)transferase] S-(3-methylbutanoyl)dihydrolipoyllysine => 3-Methylbutanoyl-CoA + Enzyme N6-(dihydrolipoyl)lysine. 3-Methylbutanoyl-CoA + Enzyme N6-(dihydrolipoyl)lysine <=> CoA + [Dihydrolipoyllysine-residue (2-methylpropanoyl)transferase] S-(3-methylbutanoyl)dihydrolipoyllysine (R04097, EC 2.3.1.168). Catalysed by 2-oxoisovalerate dehydrogenase E2 component (dihydrolipoyl transacylase): VV2_0471.
4) Enzyme N6-(dihydrolipoyl)lysine => Enzyme N6-(lipoyl)lysine. Enzyme N6-(dihydrolipoyl)lysine + NAD+ <=> Enzyme N6-(lipoyl)lysine + NADH + H+ (R07618, EC 1.8.1.4). Catalysed by dihydrolipoyl dehydrogenase: lpdA (VV1_1632).
5) From the product of step 3: 3-Methylbutanoyl-CoA => 3-Methylcrotonyl-CoA. 3-Methylbutanoyl-CoA + FAD <=> 3-Methylcrotonyl-CoA + FADH2 (R04095, EC 1.3.8.4). Catalysed by isovaleryl-CoA dehydrogenase: VV2_0496.
6) 3-Methylcrotonyl-CoA => 3-Methylglutaconyl-CoA. ATP + 3-Methylcrotonyl-CoA + HCO3- <=> ADP + Orthophosphate + 3-Methylglutaconyl-CoA (R04138, EC 6.4.1.4). Catalysed by 3-methylcrotonyl-CoA carboxylase beta subunit: VV2_0497.
7) 3-Methylglutaconyl-CoA <=> (S)-3-Hydroxy-3-methylglutaryl-CoA. (S)-3-Hydroxy-3-methylglutaryl-CoA <=> 3-Methylglutaconyl-CoA + H2O (R02085, EC 4.2.1.18). Catalysed by methylglutaconyl-CoA hydratase: VV2_0498.
8) (S)-3-Hydroxy-3-methylglutaryl-CoA => Acetoacetate. (S)-3-Hydroxy-3-methylglutaryl-CoA <=> Acetyl-CoA + Acetoacetate (R01360, EC 4.1.3.4). Catalysed by hydroxymethylglutaryl-CoA lyase: VV2_0499.

Further reactions
  3-Methyl-2-oxobutanoic acid + Thiamin diphosphate => 2-Methyl-1-hydroxypropyl-ThPP. 3-Methyl-2-oxobutanoic acid + Thiamin diphosphate <=> 2-Methyl-1-hydroxypropyl-ThPP + CO2 (R07599, EC 1.2.4.4). Catalysed by 2-oxoisovalerate dehydrogenase E1 component subunit alpha: pdhA; 2-oxoisovalerate dehydrogenase E1 component subunit beta: VV2_0470.
  2-Methyl-1-hydroxypropyl-ThPP + Enzyme N6-(lipoyl)lysine <=> [Dihydrolipoyllysine-residue (2-methylpropanoyl)transferase] S-(2-methylpropanoyl)dihydrolipoyllysine + Thiamin diphosphate (R07600, EC 1.2.4.4). Catalysed by 2-oxoisovalerate dehydrogenase E1 component subunit alpha: pdhA; 2-oxoisovalerate dehydrogenase E1 component subunit beta: VV2_0470.
  (S)-3-Methyl-2-oxopentanoic acid + Thiamin diphosphate => 2-Methyl-1-hydroxybutyl-ThPP. (S)-3-Methyl-2-oxopentanoic acid + Thiamin diphosphate <=> 2-Methyl-1-hydroxybutyl-ThPP + CO2 (R07603, EC 1.2.4.4). Catalysed by 2-oxoisovalerate dehydrogenase E1 component subunit alpha: pdhA; 2-oxoisovalerate dehydrogenase E1 component subunit beta: VV2_0470.
  Enzyme N6-(lipoyl)lysine + 2-Methyl-1-hydroxybutyl-ThPP => [Dihydrolipoyllysine-residue (2-methylpropanoyl)transferase] S-(2-methylbutanoyl)dihydrolipoyllysine + Thiamin diphosphate. 2-Methyl-1-hydroxybutyl-ThPP + Enzyme N6-(lipoyl)lysine <=> [Dihydrolipoyllysine-residue (2-methylpropanoyl)transferase] S-(2-methylbutanoyl)dihydrolipoyllysine + Thiamin diphosphate (R07604, EC 1.2.4.4). Catalysed by 2-oxoisovalerate dehydrogenase E1 component subunit alpha: pdhA; 2-oxoisovalerate dehydrogenase E1 component subunit beta: VV2_0470.
  [Dihydrolipoyllysine-residue (2-methylpropanoyl)transferase] S-(2-methylbutanoyl)dihydrolipoyllysine => (S)-2-Methylbutanoyl-CoA + Enzyme N6-(dihydrolipoyl)lysine. (S)-2-Methylbutanoyl-CoA + Enzyme N6-(dihydrolipoyl)lysine <=> CoA + [Dihydrolipoyllysine-residue (2-methylpropanoyl)transferase] S-(2-methylbutanoyl)dihydrolipoyllysine (R03174, EC 2.3.1.168). Catalysed by 2-oxoisovalerate dehydrogenase E2 component (dihydrolipoyl transacylase): VV2_0471.
  2-Methylbut-2-enoyl-CoA => (2S,3S)-3-Hydroxy-2-methylbutanoyl-CoA. (2S,3S)-3-Hydroxy-2-methylbutanoyl-CoA <=> 2-Methylbut-2-enoyl-CoA + H2O (R04204, EC 4.2.1.17). Catalysed by 3-hydroxyacyl-CoA dehydrogenase / enoyl-CoA hydratase / 3-hydroxybutyryl-CoA epimerase: fadJ (VV1_1976); 3-hydroxyacyl-CoA dehydrogenase / enoyl-CoA hydratase / 3-hydroxybutyryl-CoA epimerase / enoyl-CoA isomerase: fadB (VV1_0981).
  (2S,3S)-3-Hydroxy-2-methylbutanoyl-CoA <=> 2-Methylacetoacetyl-CoA. (2S,3S)-3-Hydroxy-2-methylbutanoyl-CoA + NAD+ <=> 2-Methylacetoacetyl-CoA + NADH + H+ (R04203, EC 1.1.1.35). Catalysed by 3-hydroxyacyl-CoA dehydrogenase / enoyl-CoA hydratase / 3-hydroxybutyryl-CoA epimerase: fadJ; 3-hydroxyacyl-CoA dehydrogenase / enoyl-CoA hydratase / 3-hydroxybutyryl-CoA epimerase / enoyl-CoA isomerase: fadB.
  2-Methylacetoacetyl-CoA => Propanoyl-CoA + Acetyl-CoA. Propanoyl-CoA + Acetyl-CoA <=> CoA + 2-Methylacetoacetyl-CoA (R00927, EC 2.3.1.16). Catalysed by acetyl-CoA acyltransferase: fadI (VV1_1975), fadA (VV1_0982).
  Acetyl-CoA <=> Acetoacetyl-CoA. 2 Acetyl-CoA <=> CoA + Acetoacetyl-CoA (R00238, EC 2.3.1.16, 2.3.1.9). Catalysed by acetyl-CoA C-acetyltransferase: VV2_0741, VV2_0494; acetyl-CoA acyltransferase: fadI, fadA.
  [Dihydrolipoyllysine-residue (2-methylpropanoyl)transferase] S-(2-methylpropanoyl)dihydrolipoyllysine => 2-Methylpropanoyl-CoA + Enzyme N6-(dihydrolipoyl)lysine. 2-Methylpropanoyl-CoA + Enzyme N6-(dihydrolipoyl)lysine <=> CoA + [Dihydrolipoyllysine-residue (2-methylpropanoyl)transferase] S-(2-methylpropanoyl)dihydrolipoyllysine (R02662, EC 2.3.1.168). Catalysed by 2-oxoisovalerate dehydrogenase E2 component (dihydrolipoyl transacylase): VV2_0471.
  2-Methylprop-2-enoyl-CoA => (S)-3-Hydroxyisobutyryl-CoA. 2-Methylprop-2-enoyl-CoA + H2O <=> (S)-3-Hydroxyisobutyryl-CoA (R04224, EC 4.2.1.17). Catalysed by 3-hydroxyacyl-CoA dehydrogenase / enoyl-CoA hydratase / 3-hydroxybutyryl-CoA epimerase: fadJ; 3-hydroxyacyl-CoA dehydrogenase / enoyl-CoA hydratase / 3-hydroxybutyryl-CoA epimerase / enoyl-CoA isomerase: fadB.
  (S)-3-Hydroxyisobutyrate <=> (S)-Methylmalonate semialdehyde. (S)-3-Hydroxyisobutyrate + NAD+ <=> (S)-Methylmalonate semialdehyde + NADH + H+ (R05066, EC 1.1.1.31). Catalysed by 3-hydroxyisobutyrate dehydrogenase: VV2_1637, mmsB (VV2_0489).
  3-Methylcrotonyl-CoA <=> 3-Hydroxyisovaleryl-CoA. 3-Hydroxyisovaleryl-CoA <=> 3-Methylcrotonyl-CoA + H2O (R04137, EC 4.2.1.17). Catalysed by 3-hydroxyacyl-CoA dehydrogenase / enoyl-CoA hydratase / 3-hydroxybutyryl-CoA epimerase: fadJ; 3-hydroxyacyl-CoA dehydrogenase / enoyl-CoA hydratase / 3-hydroxybutyryl-CoA epimerase / enoyl-CoA isomerase: fadB.
  Acetoacetate => Acetoacetyl-CoA. ATP + Acetoacetate + CoA <=> AMP + Diphosphate + Acetoacetyl-CoA (R01357, EC 6.2.1.16). Catalysed by acetoacetyl-CoA synthetase: VV2_0456.
  L-Valine <=> 3-Methyl-2-oxobutanoic acid. L-Valine + 2-Oxoglutarate <=> 3-Methyl-2-oxobutanoic acid + L-Glutamate (R01214, EC 2.6.1.42). Catalysed by branched-chain amino acid aminotransferase: ilvE.
  2-Methyl-3-oxopropanoate => Propanoyl-CoA. 2-Methyl-3-oxopropanoate + CoA + NAD+ <=> Propanoyl-CoA + CO2 + NADH + H+ (R00922, EC 1.2.1.27). Catalysed by malonate-semialdehyde dehydrogenase (acetylating) / methylmalonate-semialdehyde dehydrogenase: mmsA (VV2_0493).
  L-Isoleucine <=> (S)-3-Methyl-2-oxopentanoic acid. L-Isoleucine + 2-Oxoglutarate <=> (S)-3-Methyl-2-oxopentanoic acid + L-Glutamate (R02199, EC 2.6.1.42). Catalysed by branched-chain amino acid aminotransferase: ilvE.

Name of this pathway: Valine, leucine and isoleucine degradation - Vibrio vulnificus CMCP6
KEGG pathway vvu00280
Class: Metabolism > Amino acid metabolism
